283166.5 (emmamglass/PATHGENN): Lysine biosynthesis
Organism: Bartonella henselae str. Houston-1
9 reactions and 13 genes.
The model file names no subsystems; reactions are grouped by the subsystem or pathway that their identifiers have in BiGG, VMH, KEGG or MetaCyc, so a group may be only a fragment of its pathway.
The model names genes by KEGG entries, such as bhe:BH01090. These are probably homologs, not this organism's own genes.

1. N-Succinyl-L-2,6-Diaminoheptanedioate:2-Oxoglutarate Amino-Transferase, EC 2.6.1.17
   N-Succinyl-L-2,6-diaminopimelate + 2-Oxoglutarate <-> N-Succinyl-L-2-amino-6-oxopimelate + L-Glutamate  (cytosol)
   Genes: bhe:BH01090

2. Succinyl-Coa:2,3,4,5-Tetrahydropyridine-2,6-Dicarboxylate N-Succinyltransferase, EC 2.3.1.117
   Succinyl-CoA + tetrahydrodipicolinate + H2O <-> CoA + N-Succinyl-L-2-amino-6-oxopimelate  (cytosol)
   Genes: bhe:BH00720

3. N-Succinyl-LL-2,6-diaminoheptanedioate amidohydrolase, EC 3.5.1.18
   N-Succinyl-L-2,6-diaminopimelate + H2O <-> LL-2,6-Diaminopimelate + Succinate  (cytosol)
   Genes: bhe:BH00520 or ski:D7D50_05400

4. DAPE, EC 5.1.1.7
   LL-2,6-Diaminopimelate <-> meso-2,6-Diaminopimelate  (cytosol)
   Genes: bhe:BH16600

5. DAP-decarboxylase, EC 4.1.1.20
   meso-2,6-Diaminopimelate + H+ -> L-Lysine + CO2  (cytosol)
   Genes: bhe:BH16170

6. Udp-N-Acetylmuramoyl-L-Alanyl-D-Glutamate:(L)-Meso-2,6-Diaminoheptanedioate Gamma-Ligase (Adp-Forming), EC 6.3.2.13
   ATP + meso-2,6-Diaminopimelate + UDP-N-acetylmuramoyl-L-alanyl-D-glutamate -> UDP-N-acetylmuramoyl-L-alanyl-D-gamma-glutamyl-meso-2-6-diaminopimelate + ADP + Phosphate + H+  (cytosol)
   Genes: bhe:BH11290 or dvn:HQ394_11135

7. UDP-N-acetylmuramoyl-L-alanyl-D-glutamyl-meso-2,6-diaminopimeloyl-D-alanyl-D-alanine synthetase, EC 6.3.2.10, 6.3.2.15
   UDP-N-acetylmuramoyl-L-alanyl-D-gamma-glutamyl-meso-2-6-diaminopimelate + ATP + Ala-Ala <-> UDP-N-acetylmuramoyl-L-alanyl-D-glutamyl-6-carboxy-L-lysyl-D-alanyl- D-alanine + ADP + Phosphate + H+  (cytosol)
   Genes: hmo:HM1_1592 or halk:CUU95_12670 or net:Neut_0908 or bhe:BH11280

8. (S)-2,3,4,5-tetrahydropyridine-2,6-dicarboxylate:NAD(P)+ oxidoreductase, EC 1.3.1.26
   NAD + tetrahydrodipicolinate <-> Dihydrodipicolinate + NADH + H+  (cytosol)
   Genes: bhe:BH12440

9. (S)-2,3,4,5-tetrahydropyridine-2,6-dicarboxylate:NAD(P)+ oxidoreductase, EC 1.3.1.26
   NADP + tetrahydrodipicolinate <-> NADPH + H+ + Dihydrodipicolinate  (cytosol)
   Genes: bhe:BH12440